One subsystem of filtered-Reactions.tbl (DriesClose/Validation-PaRMMoSaHN), a genome-scale metabolic model of an organism or community that the file does not name: 6 reactions and 8 genes.

- 2 Cytochrome c3+ + D-Lactate → 2 H+ + Pyruvate + 2 Cytochrome c2+ in the cytosol. (R)-Lactate:ferricytochrome-c 2-oxidoreductase (EC 1.1.2.4), encoded by EGBHEG_05730 or EGBHEG_23600.
- NAD + 1,2-Ethanediol ⇌ H+ + NADH + Glycolaldehyde in the cytosol. 1,2-Ethanediol:NAD+ oxidoreductase (EC 1.1.1.77), encoded by EGBHEG_02120 or EGBHEG_09470 or EGBHEG_22150 or EGBHEG_23635.
- NAD + 1,2-Propanediol ⇌ H+ + NADH + L-Lactaldehyde in the cytosol. Propane-1,2-diol:NAD+ oxidoreductase (EC 1.1.1.77), encoded by EGBHEG_02120 or EGBHEG_09470 or EGBHEG_22150 or EGBHEG_23635.
- NAD + (2S)-propane-1,2-diol ⇌ H+ + NADH + L-Lactaldehyde in the cytosol. (S)-Propane-1,2-diol:NAD+ oxidoreductase (EC 1.1.1.77), encoded by EGBHEG_02120 or EGBHEG_09470 or EGBHEG_22150 or EGBHEG_23635.
- NAD + (R)-1,2-Propanediol ⇌ H+ + NADH + D-Lactaldehyde in the cytosol. (R)-Propane-1,2-diol:NAD+ oxidoreductase (EC 1.1.1.77), encoded by EGBHEG_02120 or EGBHEG_09470 or EGBHEG_22150 or EGBHEG_23635.
- NAD + D-Lactaldehyde ⇌ H+ + NADH + 2-Oxopropanal in the cytosol. (R)-Lactaldehyde:NAD+ oxidoreductase (EC 1.1.1.21, 1.1.1.139), encoded by EGBHEG_00935 or EGBHEG_03285.

Genes: EGBHEG_05730, EGBHEG_23600, EGBHEG_02120, EGBHEG_09470, EGBHEG_22150, EGBHEG_23635, EGBHEG_00935, EGBHEG_03285

Subsystem: methylglyoxal degradation VI